Organism: Bos taurus
Category: Metabolic

Summary:
A triglyceride (TG, triacylglycerol, TAG, or triacylglyceride) is an ester derived from glycerol and three fatty acids. Triglycerides are the main constituents of body fat in humans and other animals, as well as vegetable fat. They are also present in the blood to enable the bidirectional transference of adipose fat and blood glucose from the liver, and are a major component of human skin oils (Wikipedia). De novo biosynthesis of triglycerides is also known as the phosphatidic acid pathway, and it is mainly associated with the liver and adipose tissue. All membrane-localized enzymes are coloured dark green in the image. First, dihydroxyacetone phosphate (or glycerone phosphate) from glycolysis is used by the cytosolic enzyme glycerol-3-phosphate dehydrogenase [NAD(+)] to synthesize sn-glycerol 3-phosphate. Second, the mitochondrial outer membrane enzyme glycerol-3-phosphate acyltransferase esterifies an acyl-group to the sn-1 position of sn-glycerol 3-phosphate to form 1-acyl-sn-glycerol 3-phosphate (lysophosphatidic acid or LPA). The next three steps are localized to the endoplasmic reticulum membrane. The enzyme 1-acyl-sn-glycerol-3-phosphate acyltransferase converts LPA into phosphatidic acid (1,2-diacyl-sn-glycerol 3-phosphate) by esterifying an acyl-group to the sn-2 position of the glycerol backbone. Next, magnesium-dependent phosphatidate phosphatase catalyzes the conversion of phosphatidic acid into diacylglycerol. Last, the enzyme diacylglycerol O-acyltransferase synthesizes triacylglycerol from diacylglycerol and a fatty acyl-CoA.

Reactions and transport:
1. NADH + Dihydroxyacetone phosphate + Hydrogen Ion => NAD + Glycerol 3-phosphate; enzyme: Glycerol-3-phosphate dehydrogenase [NAD(+)], cytoplasmic (GPD1)
2. Docosanoyl-CoA + Glycerol 3-phosphate => Coenzyme A + LPA(22:0/0:0); enzyme: Dihydroxyacetone phosphate acyltransferase (GNPAT)
3. Transport: LPA(22:0/0:0) [Mitochondrial Outer Membrane] => LPA(22:0/0:0) [Endoplasmic Reticulum Membrane]
4. Palmityl-CoA + LPA(22:0/0:0) => Coenzyme A + PA(22:0/16:0); enzyme: 1-acyl-sn-glycerol-3-phosphate acyltransferase alpha (AGPAT1)
5. Water + PA(22:0/16:0) => DG(22:0/16:0/0:0) + Phosphate; enzyme: Lipin 1 (LPIN1)
6. DG(22:0/16:0/0:0) + Isotridecanoyl-CoA => Coenzyme A + TG(22:0/16:0/i-13:0); enzyme: Diacylglycerol O-acyltransferase 1 (DGAT1)

Linked pathways:
Glycolysis via Dihydroxyacetone phosphate

Proteins:
Glycerol-3-phosphate dehydrogenase [NAD(+)], cytoplasmic (GPD1, Q5EA88); Dihydroxyacetone phosphate acyltransferase (GNPAT, A4IF87); Lipin 1 (LPIN1, E1BPE8); Diacylglycerol O-acyltransferase 1 (DGAT1, Q8MK44); 1-acyl-sn-glycerol-3-phosphate acyltransferase alpha (AGPAT1, Q95JH2)

Metabolites:
Coenzyme A; DG(22:0/16:0/0:0); Dihydroxyacetone phosphate; Docosanoyl-CoA; Glycerol 3-phosphate; Hydrogen Ion; Isotridecanoyl-CoA; LPA(22:0/0:0); NAD; NADH; PA(22:0/16:0); Palmityl-CoA; Phosphate; TG(22:0/16:0/i-13:0); Water

Pathway: De Novo Triacylglycerol Biosynthesis TG(22:0/16:0/i-13:0) (SMP0109834, PW110877)